# Cardiolipin Biosynthesis CL(i-13:0/17:0/i-21:0/i-22:0) (SMP0237370)

Organism: Homo sapiens
Category: Metabolite Pathway / Metabolic

## Reactions among these elements
1. Dihydroxyacetone phosphate + NADH => Glycerol 3-phosphate + NAD; catalyst: Glycerol-3-phosphate dehydrogenase [NAD(+)], cytoplasmic (GPD1)
2. Isotridecanoyl-CoA + Glycerol 3-phosphate => Coenzyme A + LysoPA(i-13:0/0:0); catalyst: Glycerol-3-phosphate acyltransferase (GPAM)

## Proteins
Glycerol-3-phosphate dehydrogenase [NAD(+)], cytoplasmic (GPD1, P21695); 1-Acyl-sn-glycerol-3-phosphate acyltransferase epsilon (AGPAT5, Q9NUQ2); Phosphatidate cytidylyltransferase 2 (CDS2, O95674); CDP-diacylglycerol--glycerol-3-phosphate 3-phosphatidyltransferase, mitochondrial (PGS1, Q32NB8); Phosphatidylglycerophosphatase and protein-tyrosine phosphatase 1 (PTPMT1, Q8WUK0); Cardiolipin synthase (CRLS1, Q9UJA2); Glycerol-3-phosphate acyltransferase

## Genes in the diagram
GPAM

## Metabolites
CDP-DG(i-21:0/i-22:0); Coenzyme A; Cytidine monophosphate; Cytidine triphosphate; Dihydroxyacetone phosphate; Glycerol 3-phosphate; Heptadecanoyl-CoA; Hydrogen Ion; Isotridecanoyl-CoA; LysoPA(i-13:0/0:0); NAD; NADH; PG(16:0/16:0); Phosphate; Pyrophosphate; Water

## Summary
Cardiolipin (CL) is an important component of the inner mitochondrial membrane where it constitutes about 20% of the total lipid composition. It is essential for the optimal function of numerous enzymes that are involved in mitochondrial energy metabolism (Wikipedia). Cardiolipin biosynthesis occurs mainly in the mitochondria, but there also exists an alternative synthesis route for CDP-diacylglycerol that takes place in the endoplasmic reticulum. This second route may supplement this pathway. All membrane-localized enzymes are coloured dark green in the image. First, dihydroxyacetone phosphate (or glycerone phosphate) from glycolysis is used by the cytosolic enzyme glycerol-3-phosphate dehydrogenase [NAD(+)] to synthesize sn-glycerol 3-phosphate. Second, the mitochondrial outer membrane enzyme glycerol-3-phosphate acyltransferase esterifies an acyl-group to the sn-1 position of sn-glycerol 3-phosphate to form 1-acyl-sn-glycerol 3-phosphate (lysophosphatidic acid or LPA). Third, the enzyme 1-acyl-sn-glycerol-3-phosphate acyltransferase converts LPA into phosphatidic acid (PA or 1,2-diacyl-sn-glycerol 3-phosphate) by esterifying an acyl-group to the sn-2 position of the glycerol backbone. PA is then transferred to the inner mitochondrial membrane to continue cardiolipin synthesis. Fourth, magnesium-dependent phosphatidate cytidylyltransferase catalyzes the conversion of PA into CDP-diacylglycerol. Fifth, CDP-diacylglycerol--glycerol-3-phosphate 3-phosphatidyltransferase synthesizes phosphatidylglycerophosphate (PGP). Sixth, phosphatidylglycerophosphatase and protein-tyrosine phosphatase dephosphorylates PGP to form phosphatidylglycerol (PG). Last, cardiolipin synthase catalyzes the synthesis of cardiolipin by transferring a phosphatidyl group from a second CDP-diacylglycerol to PG. It requires a divalent metal cation cofactor.

## References
PMID 16678169, PMID 21173190, PMID 22409430, PMID 18238778, PMID 24549054, PMID 7772607, PMID 14702039, PMID 17974005